One subsystem of Path2Models BMID000000141704, a genome-scale metabolic model of Wolbachia sp. subsp. Brugia malayi (strain TRS): 12 reactions and 12 genes.
The model assigns no subsystems; reactions are grouped by the KEGG pathway of their KEGG reaction, so a group may be only a fragment of its pathway. Arrows are two-way because the pipeline did not curate directions.

1. isocitrate hydro-lyase (cis-aconitate-forming), EC 4.2.1.3
   H2O + cis-aconitate(3-) <=> isocitrate(3-)  (intracellular)
   Genes: Wbm0540
   KEGG R01900

2. citrate hydro-lyase (cis-aconitate-forming), EC 4.2.1.3, 4.2.1.4
   H2O + cis-aconitate(3-) <=> citrate  (intracellular)
   Genes: Wbm0540 or MetaCyc_GH18_617_MONOMER
   KEGG R01325

3. acetyl-CoA:oxaloacetate C-acetyltransferase (thioester-hydrolysing), EC 2.3.3.1, 2.3.3.3, 4.1.3.7
   H2O + acetyl-CoA(4-) + oxaloacetate <=> H(+) + CoA + citrate  (intracellular)
   Genes: Wbm0735 or MetaCyc_GH18_858_MONOMER
   KEGG R00351

4. L-Glutamate:ammonia ligase (ADP-forming), EC 6.3.1.2
   H(+) + L-glutamine zwitterion + ADP + phosphate <=> NH4(+) + ATP + L-glutamate  (intracellular)
   Genes: Wbm0275 or MetaCyc_GH18_315_MONOMER
   KEGG R00253

5. glycine synthase, EC 1.4.4.2, 1.8.1.4, 2.1.2.10
   glycine + (6S)-5,6,7,8-tetrahydrofolate + NAD(+) <=> NADH(2-) + CO(2) + NH4(+) + (6R)-5,10-methylenetetrahydrofolate  (intracellular)
   KEGG R01221

6. 5,10-Methylenetetrahydrofolate:glycine hydroxymethyltransferase, EC 2.1.2.1
   (6R)-5,10-methylenetetrahydrofolate + H2O + glycine <=> L-serine + (6S)-5,6,7,8-tetrahydrofolate  (intracellular)
   Genes: Wbm0005 or MetaCyc_GH18_6_MONOMER
   KEGG R00945

7. L-Serine:glyoxylate aminotransferase, EC 2.6.1.45
   L-serine + glyoxylate <=> glycine + 3-hydroxypyruvate  (intracellular)
   Genes: Wbm0005
   KEGG R00588

8. 10-Formyltetrahydrofolate amidohydrolase, EC 3.5.1.10
   H2O + 10-formyltetrahydrofolate(2-) <=> H(+) + formate + (6S)-5,6,7,8-tetrahydrofolate  (intracellular)
   KEGG R00944

9. (S)-malate:NAD+ oxidoreductase, EC 1.1.1.299, 1.1.1.37, 1.1.1.38
   H(+) + NADH(2-) + oxaloacetate <=> NAD(+) + (S)-malate  (intracellular)
   Genes: Wbm0244
   KEGG R00342

10. Propanoyl-CoA:carbon-dioxide ligase (ADP-forming), EC 6.4.1.3
   H(+) + (S)-methylmalonyl-CoA(5-) + ADP + phosphate <=> ATP + bicarbonate + propionyl-CoA(4-)  (intracellular)
   Genes: Wbm0455 or Wbm0588
   KEGG R01859

11. 2-Phosphoglycolate phosphohydrolase, EC 3.1.3.18
   H2O + 2-phosphonatoglycolate(3-) <=> glycolate + phosphate  (intracellular)
   Genes: Wbm0142
   KEGG R01334

12. hydrogen-peroxide:hydrogen-peroxide oxidoreductase, EC 1.11.1.21, 1.11.1.6
   2 H2O + dioxygen <=> 2 hydrogen peroxide  (intracellular)
   KEGG R00009

Genes: Wbm0540, MetaCyc_GH18_617_MONOMER, Wbm0735, MetaCyc_GH18_858_MONOMER, Wbm0244, Wbm0275, MetaCyc_GH18_315_MONOMER, Wbm0005, MetaCyc_GH18_6_MONOMER, Wbm0455, Wbm0588, Wbm0142

Subsystem: Glyoxylate and dicarboxylate metabolism